Model Exported from COBRA Toolbox (hongzhonglu/yeast_GEM_multi_omics_analysis): Dipeptidases
Organism: Saccharomyces cerevisiae S288C
12 reactions and 3 genes.

1. Methionine aminopeptidase 2 (MAP 2) (MetAP 2) (EC 3.4.11.18) (Peptidase M)
   H2O + Met-Ala <=> L-methionine + L-alanine  (cytoplasm)
   Genes: MAP2 [YBL091C] or MAP1 [YLR244C]
   Note: added after new annotation (PR #142)

2. Vacuolar aminopeptidase 1 (EC 3.4.11.22) (Aminopeptidase yscI) (Leucine aminopeptidase IV) (LAPIV) (Lysosomal aminopeptidase III) (Polypeptidase) (Vacuolar aminopeptidase I)
   H2O + Ala-Gly <=> L-alanine + L-glycine  (cytoplasm)
   Genes: APE1 [YKL103C]
   Note: added after new annotation (PR #142)

3. Vacuolar aminopeptidase 1 (EC 3.4.11.22) (Aminopeptidase yscI) (Leucine aminopeptidase IV) (LAPIV) (Lysosomal aminopeptidase III) (Polypeptidase) (Vacuolar aminopeptidase I)
   H2O + Ala-Leu <=> L-leucine + L-alanine  (cytoplasm)
   Genes: APE1 [YKL103C]
   Note: added after new annotation (PR #142)

4. dipeptidase
   H2O + Gly-Met => L-methionine + L-glycine  (cytoplasm)

5. dipeptidase
   H2O + Ala-Asp => L-aspartate + L-alanine  (cytoplasm)

6. L-alanyl-gamma-L-glutamate peptidase
   H2O + Ala-Glu => L-glutamate + L-alanine  (cytoplasm)

7. cytosol nonspecific dipeptidase
   H2O + Ala-Gln => L-glutamine + L-alanine  (cytoplasm)

8. Cytosol non-specific dipeptidase
   H2O + Ala-His => L-histidine + L-alanine  (cytoplasm)

9. Cytosol non-specific dipeptidase
   H2O + Ala-Thr => L-alanine + L-threonine  (cytoplasm)

10. Cytosol non-specific dipeptidase
   H2O + Gly-Asn => L-asparagine + L-glycine  (cytoplasm)

11. Cytosol non-specific dipeptidase
   H2O + Gly-Gln => L-glutamine + L-glycine  (cytoplasm)

12. cytosol nonspecific dipeptidase
   H2O + Gly-Glu => L-glutamate + L-glycine  (cytoplasm)

Genes: MAP2, MAP1, APE1